Cardiolipin Biosynthesis CL(15:0/20:0/21:0/22:0) (SMP0662659)

Organism: Rattus norvegicus
Category: Metabolite Pathway / Metabolic
Propagated by homology from SMP0222144

Summary
Cardiolipin (CL) is an important component of the inner mitochondrial membrane where it constitutes about 20% of the total lipid composition. It is essential for the optimal function of numerous enzymes that are involved in mitochondrial energy metabolism (Wikipedia). Cardiolipin biosynthesis occurs mainly in the mitochondria, but there also exists an alternative synthesis route for CDP-diacylglycerol that takes place in the endoplasmic reticulum. This second route may supplement this pathway. All membrane-localized enzymes are coloured dark green in the image. First, dihydroxyacetone phosphate (or glycerone phosphate) from glycolysis is used by the cytosolic enzyme glycerol-3-phosphate dehydrogenase [NAD(+)] to synthesize sn-glycerol 3-phosphate. Second, the mitochondrial outer membrane enzyme glycerol-3-phosphate acyltransferase esterifies an acyl-group to the sn-1 position of sn-glycerol 3-phosphate to form 1-acyl-sn-glycerol 3-phosphate (lysophosphatidic acid or LPA). Third, the enzyme 1-acyl-sn-glycerol-3-phosphate acyltransferase converts LPA into phosphatidic acid (PA or 1,2-diacyl-sn-glycerol 3-phosphate) by esterifying an acyl-group to the sn-2 position of the glycerol backbone. PA is then transferred to the inner mitochondrial membrane to continue cardiolipin synthesis. Fourth, magnesium-dependent phosphatidate cytidylyltransferase catalyzes the conversion of PA into CDP-diacylglycerol. Fifth, CDP-diacylglycerol--glycerol-3-phosphate 3-phosphatidyltransferase synthesizes phosphatidylglycerophosphate (PGP). Sixth, phosphatidylglycerophosphatase and protein-tyrosine phosphatase dephosphorylates PGP to form phosphatidylglycerol (PG). Last, cardiolipin synthase catalyzes the synthesis of cardiolipin by transferring a phosphatidyl group from a second CDP-diacylglycerol to PG. It requires a divalent metal cation cofactor.

References
PMID 15057822, PMID 22673903, PMID 15489334, PMID 15632090